Pathway: Butanoate metabolism - Erythrobacter sp. SDW2
KEGG pathway erys00650
Organism: Erythrobacter sp. SDW2 (Prokaryotes > Bacteria > Alphaproteobacteria > Erythrobacter)
Projected from a reference pathway through KEGG orthologs, so not all of it need apply to this organism.
Class: Metabolism > Carbohydrate metabolism

Reactions
* Acetyl-CoA <=> Acetoacetyl-CoA. 2 Acetyl-CoA <=> CoA + Acetoacetyl-CoA (R00238, EC 2.3.1.16, 2.3.1.9). Catalysed by acetyl-CoA C-acetyltransferase: LY632_00275, LY632_03520, LY632_03590, LY632_08085, LY632_12775, LY632_13520.
* Acetoacetate <=> (R)-3-Hydroxybutanoate. (R)-3-Hydroxybutanoate + NAD+ <=> Acetoacetate + NADH + H+ (R01361, EC 1.1.1.30). Catalysed by 3-hydroxybutyrate dehydrogenase: LY632_07700.
* Succinate semialdehyde => Succinate. Succinate semialdehyde + NAD+ + H2O <=> Succinate + NADH + H+ (R00713, EC 1.2.1.16). Catalysed by succinate-semialdehyde dehydrogenase / glutarate-semialdehyde dehydrogenase: LY632_04240.
* Succinate semialdehyde => Succinate. Succinate semialdehyde + NADP+ + H2O <=> Succinate + NADPH + H+ (R00714, EC 1.2.1.16, 1.2.1.79). Catalysed by succinate-semialdehyde dehydrogenase / glutarate-semialdehyde dehydrogenase: LY632_04240.
* Acetoacetate <=> Acetoacetyl-CoA. Succinyl-CoA + Acetoacetate <=> Succinate + Acetoacetyl-CoA (R00410, EC 2.8.3.5). Catalysed by 3-oxoacid CoA-transferase subunit A: LY632_01360; 3-oxoacid CoA-transferase subunit B: LY632_01370.
* Methyl acetate => Methanol. Methyl acetate + H2O <=> Acetate + Methanol (R10705, EC 3.1.1.114). Catalysed by methyl acetate hydrolase: LY632_01225.
* Succinate <=> Fumarate. Quinone + Succinate <=> Hydroquinone + Fumarate (R02164, EC 1.3.5.1). Catalysed by succinate dehydrogenase flavoprotein subunit: sdhA (LY632_07665); succinate dehydrogenase iron-sulfur subunit: LY632_08000; succinate dehydrogenase cytochrome b subunit: sdhC (LY632_07655); succinate dehydrogenase membrane anchor subunit: sdhD (LY632_07660).
* Pyruvate => (S)-2-Acetolactate. (S)-2-Acetolactate + CO2 <=> 2 Pyruvate (R00226, EC 2.2.1.6). Catalysed by acetolactate synthase I/II/III large subunit: ilvB (LY632_09260), LY632_10335; acetolactate synthase I/III small subunit: ilvN (LY632_09265).
* Diacetyl => (S)-Acetoin. Diacetyl + NADH + H+ <=> (S)-Acetoin + NAD+ (R09078, EC 1.1.1.304). Catalysed by meso-butanediol dehydrogenase / (S,S)-butanediol dehydrogenase / diacetyl reductase: LY632_05730.
* (S)-Acetoin <=> (S,S)-Butane-2,3-diol. (S,S)-Butane-2,3-diol + NAD+ <=> (S)-Acetoin + NADH + H+ (R03707, EC 1.1.1.76). Catalysed by meso-butanediol dehydrogenase / (S,S)-butanediol dehydrogenase / diacetyl reductase: LY632_05730.
* Pyruvate => Acetyl-CoA. 2 Reduced ferredoxin + Acetyl-CoA + CO2 + 2 H+ <=> 2 Oxidized ferredoxin + Pyruvate + CoA (R01196, EC 1.2.7.11). Catalysed by 2-oxoglutarate/2-oxoacid ferredoxin oxidoreductase subunit alpha: LY632_07735; 2-oxoglutarate/2-oxoacid ferredoxin oxidoreductase subunit beta: LY632_07740.
* Crotonoyl-CoA <=> (S)-3-Hydroxybutanoyl-CoA. (S)-3-Hydroxybutanoyl-CoA <=> Crotonoyl-CoA + H2O (R03026, EC 4.2.1.17). Catalysed by enoyl-CoA hydratase: LY632_13780.
* (S)-3-Hydroxybutanoyl-CoA <=> Acetoacetyl-CoA. (S)-3-Hydroxybutanoyl-CoA + NAD+ <=> Acetoacetyl-CoA + NADH + H+ (R01975, EC 1.1.1.35). Catalysed by 3-hydroxyacyl-CoA dehydrogenase: LY632_13485.
* (S)-3-Hydroxybutanoyl-CoA <=> Acetoacetyl-CoA. (S)-3-Hydroxybutanoyl-CoA + NADP+ <=> Acetoacetyl-CoA + NADPH + H+ (R01976, EC 1.1.1.157). Catalysed by 3-hydroxybutyryl-CoA dehydrogenase: LY632_01485.
* (R)-3-Hydroxybutanoyl-CoA <=> Acetoacetyl-CoA. (R)-3-Hydroxybutanoyl-CoA + NADP+ <=> Acetoacetyl-CoA + NADPH + H+ (R01977, EC 1.1.1.36). Catalysed by acetoacetyl-CoA reductase: phbB (LY632_01910).
* (R)-3-Hydroxybutanoyl-CoA <=> Poly-beta-hydroxybutyrate. n (R)-3-Hydroxybutanoyl-CoA <=> Poly-beta-hydroxybutyrate + n CoA (R04254, EC 2.3.1.304). Catalysed by poly[(R)-3-hydroxyalkanoate] polymerase subunit PhaC: LY632_07530, phaC (LY632_13905).
* Poly-beta-hydroxybutyrate <=> (R)-3-((R)-3-Hydroxybutanoyloxy)butanoate. Poly-beta-hydroxybutyrate + H2O <=> Poly[(R)-3-hydroxybutanoate]x + (R)-3-((R)-3-Hydroxybutanoyloxy)butanoate (R05118, EC 3.1.1.75). Catalysed by poly(3-hydroxybutyrate) depolymerase: phaZ (LY632_03545).
* meso-2,3-Butanediol <=> (R)-Acetoin. meso-2,3-Butanediol + NAD+ <=> (R)-Acetoin + NADH + H+ (R10505, EC 1.1.1.-). Catalysed by meso-butanediol dehydrogenase / (S,S)-butanediol dehydrogenase / diacetyl reductase: LY632_05730.

Compounds on the reference map, across all species
Pyruvate; Acetyl-CoA; L-Glutamate; 2-Oxoglutarate; Succinate; Succinyl-CoA; Fumarate; Methanol; Butanoyl-CoA; Acetoacetate; Acetone; Succinate semialdehyde; Butanoic acid; Acetoacetyl-CoA; 4-Aminobutanoate; (S)-3-Hydroxy-3-methylglutaryl-CoA; (R)-Malate; Diacetyl; (R)-Acetoin; Crotonoyl-CoA; 4-Hydroxybutanoic acid; (R)-3-Hydroxybutanoate; (S)-3-Hydroxybutanoyl-CoA; Maleic acid; Butanal; (S)-Acetoin; Propan-2-ol; Vinylacetyl-CoA; Glutaconyl-1-CoA; Butanoylphosphate; 2-Hydroxyglutarate; (R,R)-Butane-2,3-diol; (S,S)-Butane-2,3-diol; 2-Hydroxyglutaryl-CoA; (R)-3-Hydroxybutanoyl-CoA; (R)-3-((R)-3-Hydroxybutanoyloxy)butanoate; (S)-2-Acetolactate; 1-Butanol; Poly-beta-hydroxybutyrate; 3-Butynoate; 3-Butyn-1-al; 3-Butyn-1-ol; 4-Hydroxybutyryl-CoA; Methyl acetate; meso-2,3-Butanediol; Propane; Butane

Related pathways
* Glycolysis / Gluconeogenesis; Citrate cycle (TCA cycle); Alanine, aspartate and glutamate metabolism; Arginine and proline metabolism; Pyruvate metabolism; Vitamin B6 metabolism
